AGORA2 Acinetobacter baumannii IS 251: Fatty acid synthesis (part 2 of 2)
Organism: Acinetobacter baumannii IS 251
131 reactions and 28 genes.

- 6-methyl-octanoyl-ACP + proton + Malonyl-[acyl-carrier protein] → 8-methyl-3-oxo-decanoyl-ACP + acyl carrier protein + Carbon dioxide in the cytosol. 6-methyl-octanoyl-ACPmalonyl-[acyl-carrier-protein] C-acyltransferase (decarboxylating) (EC 2.3.1.41), encoded by ACINIS251_RS18455 and unknown gene.
- 8-methyl-3-oxo-decanoyl-ACP + proton + Nicotinamide adenine dinucleotide phosphate - reduced ⇌ 8-methyl-3-hydroxy-decanoyl-ACP + Nicotinamide adenine dinucleotide phosphate in the cytosol. 8-methyl-3-oxo-decanoyl-ACPNADP+ oxidoreductase (EC 1.1.1.100), encoded by ACINIS251_RS08765 or ACINIS251_RS20415 or ACINIS251_RS23445 or ACINIS251_RS08830 or ACINIS251_RS07100 or ACINIS251_RS21345.
- 8-methyl-3-hydroxy-decanoyl-ACP → 8-methyl-trans-dec-2-enoyl-ACP + Water in the cytosol. 8-methyl-3-hydroxy-decanoyl-ACP hydro-lyase (EC 4.2.1.59), no gene assigned.
- 8-methyl-trans-dec-2-enoyl-ACP + proton + Nicotinamide adenine dinucleotide - reduced → 8-methyl-decanoyl-ACP + Nicotinamide adenine dinucleotide in the cytosol. 8-methyl-trans-dec-2-enoyl-ACPNAD+ oxidoreductase (A-specific) (EC 1.3.1.9), encoded by ACINIS251_RS23190.
- 8-methyl-decanoyl-ACP + proton + Malonyl-[acyl-carrier protein] → 10-methyl-3-oxo-dodecanoyl-ACP + acyl carrier protein + Carbon dioxide in the cytosol. 8-methyl-decanoyl-ACPmalonyl-[acyl-carrier-protein] C-acyltransferase (decarboxylating) (EC 2.3.1.41), encoded by ACINIS251_RS18455 and unknown gene.
- 10-methyl-3-oxo-dodecanoyl-ACP + proton + Nicotinamide adenine dinucleotide phosphate - reduced ⇌ 10-methyl-3-hydroxy-dodecanoyl-ACP + Nicotinamide adenine dinucleotide phosphate in the cytosol. 10-methyl-3-oxo-dodecanoyl-ACPNADP+ oxidoreductase (EC 1.1.1.100), encoded by ACINIS251_RS08765 or ACINIS251_RS23445 or ACINIS251_RS20415 or ACINIS251_RS07100 or ACINIS251_RS08830 or ACINIS251_RS21345.
- 10-methyl-3-hydroxy-dodecanoyl-ACP → 10-methyl-trans-dodec-2-enoyl-ACP + Water in the cytosol. 10-methyl-3-hydroxy-dodecanoyl-ACP hydro-lyase (EC 4.2.1.59), no gene assigned.
- 10-methyl-trans-dodec-2-enoyl-ACP + proton + Nicotinamide adenine dinucleotide - reduced → 10-methyl-dodecanoyl-ACP + Nicotinamide adenine dinucleotide in the cytosol. 10-methyl-trans-dodec-2-enoyl-ACPNAD+ oxidoreductase (A-specific) (EC 1.3.1.9), encoded by ACINIS251_RS23190.
- 4-methyl-pentanoyl-ACP + proton + Malonyl-[acyl-carrier protein] → 6-methyl-3-oxo-heptanoyl-ACP + acyl carrier protein + Carbon dioxide in the cytosol. 4-methyl-pentanoyl-ACPmalonyl-[acyl-carrier-protein] C-acyltransferase (decarboxylating) (EC 2.3.1.41), encoded by ACINIS251_RS18455 and unknown gene.
- 6-methyl-3-oxo-heptanoyl-ACP + proton + Nicotinamide adenine dinucleotide phosphate - reduced ⇌ 6-methyl-3-hydroxy-heptanoyl-ACP + Nicotinamide adenine dinucleotide phosphate in the cytosol. 6-methyl-3-oxo-heptanoyl-ACPNADP+ oxidoreductase (EC 1.1.1.100), encoded by ACINIS251_RS08830 or ACINIS251_RS07100 or ACINIS251_RS21345 or ACINIS251_RS08765 or ACINIS251_RS23445 or ACINIS251_RS20415.
- Butyryl-ACP (n-C4:0ACP) + proton + Malonyl-[acyl-carrier protein] → 3-Oxohexanoyl-[acyl-carrier protein] + acyl carrier protein + Carbon dioxide in the cytosol. 3-oxoacyl-[acyl-carrier-protein] synthase (n-C6:0) (EC 2.3.1.41), encoded by (ACINIS251_RS18455 and unknown gene) or ACINIS251_RS21140.
- 3-Oxohexanoyl-[acyl-carrier protein] + proton + Nicotinamide adenine dinucleotide phosphate - reduced ⇌ (R)-3-Hydroxyhexanoyl-[acyl-carrier protein] + Nicotinamide adenine dinucleotide phosphate in the cytosol. 3-oxoacyl-[acyl-carrier-protein] reductase (n-C6:0) (EC 1.1.1.100), encoded by ACINIS251_RS21345 or ACINIS251_RS07100 or ACINIS251_RS08830 or ACINIS251_RS23445 or ACINIS251_RS20415 or ACINIS251_RS08765.
- (R)-3-Hydroxyhexanoyl-[acyl-carrier protein] → Water + trans-Hex-2-enoyl-[acyl-carrier protein] in the cytosol. 3-hydroxyacyl-[acyl-carrier-protein] dehydratase (n-C6:0) (EC 4.2.1.59), no gene assigned.
- proton + Nicotinamide adenine dinucleotide - reduced + trans-Hex-2-enoyl-[acyl-carrier protein] → Hexanoyl-ACP (n-C6:0ACP) + Nicotinamide adenine dinucleotide in the cytosol. enoyl-[acyl-carrier-protein] reductase (NADH) (n-C6:0) (EC 1.3.1.9), encoded by ACINIS251_RS23190.
- proton + Hexanoyl-ACP (n-C6:0ACP) + Malonyl-[acyl-carrier protein] → 3-Oxooctanoyl-[acyl-carrier protein] + acyl carrier protein + Carbon dioxide in the cytosol. 3-oxoacyl-[acyl-carrier-protein] synthase (n-C8:0) (EC 2.3.1.41), encoded by (unknown gene and ACINIS251_RS18455) or ACINIS251_RS21140.
- 3-Oxooctanoyl-[acyl-carrier protein] + proton + Nicotinamide adenine dinucleotide phosphate - reduced ⇌ (R)-3-Hydroxyoctanoyl-[acyl-carrier protein] + Nicotinamide adenine dinucleotide phosphate in the cytosol. 3-oxoacyl-[acyl-carrier-protein] reductase (n-C8:0) (EC 1.1.1.100), encoded by ACINIS251_RS21345 or ACINIS251_RS07100 or ACINIS251_RS08830 or ACINIS251_RS23445 or ACINIS251_RS20415 or ACINIS251_RS08765.
- (R)-3-Hydroxyoctanoyl-[acyl-carrier protein] → Water + trans-Oct-2-enoyl-[acyl-carrier protein] in the cytosol. 3-hydroxyacyl-[acyl-carrier-protein] dehydratase (n-C8:0) (EC 4.2.1.59), no gene assigned.
- proton + Nicotinamide adenine dinucleotide - reduced + trans-Oct-2-enoyl-[acyl-carrier protein] → Nicotinamide adenine dinucleotide + Octanoyl-ACP (n-C8:0ACP) in the cytosol. enoyl-[acyl-carrier-protein] reductase (NADH) (n-C8:0) (EC 1.3.1.9), encoded by ACINIS251_RS23190.
- 6-methyl-heptanoyl-ACP + proton + Malonyl-[acyl-carrier protein] → 8-methyl-3-oxo-nonanoyl-ACP + acyl carrier protein + Carbon dioxide in the cytosol. 6-methyl-heptanoyl-ACPmalonyl-[acyl-carrier-protein] C-acyltransferase (decarboxylating) (EC 2.3.1.41), encoded by unknown gene and ACINIS251_RS18455.
- 8-methyl-3-oxo-nonanoyl-ACP + proton + Nicotinamide adenine dinucleotide phosphate - reduced ⇌ 8-methyl-3-hydroxy-nonanoyl-ACP + Nicotinamide adenine dinucleotide phosphate in the cytosol. 8-methyl-3-oxo-nonanoyl-ACPNADP+ oxidoreductase (EC 1.1.1.100), encoded by ACINIS251_RS08765 or ACINIS251_RS23445 or ACINIS251_RS20415 or ACINIS251_RS07100 or ACINIS251_RS08830 or ACINIS251_RS21345.
- 8-methyl-nonanoyl-ACP + proton + Malonyl-[acyl-carrier protein] → 10-methyl-3-oxo-undecanoyl-ACP + acyl carrier protein + Carbon dioxide in the cytosol. 8-methyl-nonanoyl-ACPmalonyl-[acyl-carrier-protein] C-acyltransferase (decarboxylating) (EC 2.3.1.41), encoded by ACINIS251_RS18455 and unknown gene.
- 10-methyl-3-oxo-undecanoyl-ACP + proton + Nicotinamide adenine dinucleotide phosphate - reduced ⇌ 10-methyl-3-hydroxy-undecanoyl-ACP + Nicotinamide adenine dinucleotide phosphate in the cytosol. 10-methyl-3-oxo-undecanoyl-ACPNADP+ oxidoreductase (EC 1.1.1.100), encoded by ACINIS251_RS20415 or ACINIS251_RS23445 or ACINIS251_RS08765 or ACINIS251_RS21345 or ACINIS251_RS07100 or ACINIS251_RS08830.
- Acetyl-ACP + proton + Malonyl-[acyl-carrier protein] → acyl carrier protein + Acetoacetyl-ACP + Carbon dioxide in the cytosol. beta-ketoacyl-ACP synthase (EC 2.3.1.41), encoded by (ACINIS251_RS18455 and unknown gene) or ACINIS251_RS21140.
- Acetoacetyl-ACP + proton + Nicotinamide adenine dinucleotide phosphate - reduced ⇌ (3R)-3-Hydroxyacyl-[acyl-carrier protein] + Nicotinamide adenine dinucleotide phosphate in the cytosol. 3-oxoacyl-[acyl-carrier-protein] reductase (n-C4:0) (EC 1.1.1.100), encoded by ACINIS251_RS07100 or ACINIS251_RS08830 or ACINIS251_RS21345 or ACINIS251_RS08765 or ACINIS251_RS20415 or ACINIS251_RS23445.
- (3R)-3-Hydroxyacyl-[acyl-carrier protein] → But-2-enoyl-[acyl-carrier protein] + Water in the cytosol. 3-hydroxyacyl-[acyl-carrier-protein] dehydratase (n-C4:0) (EC 4.2.1.59), no gene assigned.
- But-2-enoyl-[acyl-carrier protein] + proton + Nicotinamide adenine dinucleotide - reduced → Butyryl-ACP (n-C4:0ACP) + Nicotinamide adenine dinucleotide in the cytosol. enoyl-[acyl-carrier-protein] reductase (NADH) (n-C4:0) (EC 1.3.1.9), encoded by ACINIS251_RS23190.
- 12-methyl-trans-tridec-2-enoyl-ACP + proton + Nicotinamide adenine dinucleotide - reduced → 12-methyl-tridecanoyl-ACP + Nicotinamide adenine dinucleotide in the cytosol. 12-methyl-trans-tridec-2-enoyl-ACPNAD+ oxidoreductase (A-specific) (EC 1.3.1.9), encoded by ACINIS251_RS23190.
- 14-methyl-trans-pentadec-2-enoyl-ACP + proton + Nicotinamide adenine dinucleotide - reduced → 14-methyl-pentadecanoyl-ACP + Nicotinamide adenine dinucleotide in the cytosol. 14-methyl-trans-pentadec-2-enoyl-ACPNAD+ oxidoreductase (A-specific) (EC 1.3.1.9), encoded by ACINIS251_RS23190.
- proton + Nicotinamide adenine dinucleotide - reduced + trans-Hexadec-2-enoyl-[acyl-carrier protein] → Nicotinamide adenine dinucleotide + Palmitoyl-ACP (n-C16:0ACP) in the cytosol. enoyl-[acyl-carrier-protein] reductase (NADH) (n-C16:0) (EC 1.3.1.9), encoded by ACINIS251_RS23190.
- 4-methyl-trans-pent-2-enoyl-ACP + proton + Nicotinamide adenine dinucleotide - reduced → 4-methyl-pentanoyl-ACP + Nicotinamide adenine dinucleotide in the cytosol. 4-methyl-trans-pent-2-enoyl-ACPNAD+ oxidoreductase (A-specific) (EC 1.3.1.9), encoded by ACINIS251_RS23190.
- 6-methyl-trans-hept-2-enoyl-ACP + proton + Nicotinamide adenine dinucleotide - reduced → 6-methyl-heptanoyl-ACP + Nicotinamide adenine dinucleotide in the cytosol. 6-methyl-trans-hept-2-enoyl-ACPNAD+ oxidoreductase (A-specific) (EC 1.3.1.9), encoded by ACINIS251_RS23190.
- 8-methyl-trans-non-2-enoyl-ACP + proton + Nicotinamide adenine dinucleotide - reduced → 8-methyl-nonanoyl-ACP + Nicotinamide adenine dinucleotide in the cytosol. 8-methyl-trans-non-2-enoyl-ACPNAD+ oxidoreductase (A-specific) (EC 1.3.1.9), encoded by ACINIS251_RS23190.
- 2-Methylprop-2-enoyl-CoA + Water → (S)-3-Hydroxyisobutyryl-CoA in the cytosol. 3-hydroxyacyl-CoA dehydratase (3-hydroxyisobutyryl-CoA) (EC 4.2.1.17), encoded by ACINIS251_RS13685 or ACINIS251_RS09795 or ACINIS251_RS08895 or ACINIS251_RS22170 or ACINIS251_RS05795 or ACINIS251_RS05260.
- 2-methylcrotonoyl-CoA(4-) + Water ⇌ (2S,3S)-3-hydroxy-2-methylbutanoyl-CoA(4-) in the cytosol. 2-Methylprop-2-enoyl-CoA (2-Methylbut-2-enoyl-CoA) (EC 4.2.1.17), encoded by (ACINIS251_RS05795 or ACINIS251_RS05260 or ACINIS251_RS13685 or ACINIS251_RS09795 or ACINIS251_RS22170 or ACINIS251_RS08895) or ACINIS251_RS11150.
- (2S,3S)-3-hydroxy-2-methylbutanoyl-CoA(4-) + Nicotinamide adenine dinucleotide ⇌ 2-methylacetoacetyl-CoA(4-) + proton + Nicotinamide adenine dinucleotide - reduced in the cytosol. 3-hydroxyacyl-CoA dehydrogenase (2-Methylacetoacetyl-CoA) (EC 1.1.1.35), encoded by ACINIS251_RS11150 and (ACINIS251_RS18040 or ACINIS251_RS11150 or ACINIS251_RS22170 or ACINIS251_RS06640 or ACINIS251_RS05235).
- ATP + Coenzyme A + tetradecanoate (n-C14:0) → AMP + Diphosphate + Tetradecanoyl-CoA (n-C14:0CoA) in the cytosol. Fatty-Acid- Coenzyme A Ligase (Tetradecanoate) (EC 6.2.1.3), encoded by ACINIS251_RS12495 or ACINIS251_RS05135 or ACINIS251_RS22630.
- ATP + Coenzyme A + Hexadecanoate (n-C16:0) → AMP + Palmitoyl-CoA (n-C16:0CoA) + Diphosphate in the cytosol. C160 Fatty Acid Activation (EC 6.2.1.3), encoded by ACINIS251_RS05135 or ACINIS251_RS22630 or ACINIS251_RS12495.
- ATP + Coenzyme A + Hexadecenoate (n-C16:1) ⇌ AMP + Hexadecenoyl-CoA (n-C16:1CoA) + Diphosphate in the cytosol. Fatty-Acid- Coenzyme A Ligase (Hexadecenoate), encoded by ACINIS251_RS12495 or ACINIS251_RS22630 or ACINIS251_RS05135.
- ATP + Coenzyme A + octadecanoate (n-C18:0) → AMP + Diphosphate + Stearoyl-CoA (n-C18:0CoA) in the cytosol. C180 Fatty Acid Activation (EC 6.2.1.3), encoded by ACINIS251_RS12495 or ACINIS251_RS22630 or ACINIS251_RS05135.
- ATP + Coenzyme A + octadecenoate (n-C18:1) → AMP + Octadecenoyl-CoA (n-C18:1CoA) + Diphosphate in the cytosol. C181 Fatty Acid Activation (EC 6.2.1.3), encoded by ACINIS251_RS12495 or ACINIS251_RS05135 or ACINIS251_RS22630.
- ATP + Coenzyme A + Fatty acid (Anteiso-C15:0) ⇌ fa4coa,Anteiso-C15:0 CoA Anteisopentadecanoyl-CoA + AMP + Diphosphate in the cytosol. fatty-acid--CoA ligase (ANTEISO15) (EC 6.2.1.3), encoded by ACINIS251_RS05135 or ACINIS251_RS22630 or ACINIS251_RS12495.
- ATP + Coenzyme A + Fatty acid (Anteiso-C17:0) ⇌ fa12coa,Anteiso-C17:0 CoA Anteisoheptadecanoyl-CoA + AMP + Diphosphate in the cytosol. fatty-acid--CoA ligase (ANTEISO17) (EC 6.2.1.3), encoded by ACINIS251_RS22630 or ACINIS251_RS05135 or ACINIS251_RS12495.
- ATP + Coenzyme A + Fatty acid (Iso-C14:0) ⇌ AMP + fa1coa,Iso-C14:0 CoA Isotetradecanoyl-CoA + Diphosphate in the cytosol. fatty-acid--CoA ligase (ISO14) (EC 6.2.1.3), encoded by ACINIS251_RS05135 or ACINIS251_RS22630 or ACINIS251_RS12495.
- ATP + Coenzyme A + Fatty acid (Iso-C15:0) ⇌ AMP + fa3coa,Iso-C15:0 CoA Isopentadecanoyl-CoA + Diphosphate in the cytosol. fatty-acid--CoA ligase (ISO15) (EC 6.2.1.3), encoded by ACINIS251_RS22630 or ACINIS251_RS05135 or ACINIS251_RS12495.
- ATP + Coenzyme A + Fatty acid (iso-C16:0) ⇌ AMP + fa6coa,Iso-C16:0 CoA Isohexadecanoyl-CoA + Diphosphate in the cytosol. fatty-acid--CoA ligase (ISO16) (EC 6.2.1.3), encoded by ACINIS251_RS12495 or ACINIS251_RS22630 or ACINIS251_RS05135.
- ATP + Coenzyme A + Fatty acid (Iso-C17:0) ⇌ AMP + fa11coa, Iso-C17:0 CoA Isoheptadecanoyl-CoA + Diphosphate in the cytosol. fatty-acid--CoA ligase (ISO17) (EC 6.2.1.3), encoded by ACINIS251_RS12495 or ACINIS251_RS05135 or ACINIS251_RS22630.
- Acetoacetyl-CoA + proton + Nicotinamide adenine dinucleotide - reduced ⇌ (S)-3-hydroxybutanoyl-CoA(4-) + Nicotinamide adenine dinucleotide in the cytosol. 3-hydroxyacyl-CoA dehydrogenase (acetoacetyl-CoA) (EC 1.1.1.35), encoded by (ACINIS251_RS11150 or ACINIS251_RS22170 or ACINIS251_RS18040 or ACINIS251_RS05235 or ACINIS251_RS06640) and ACINIS251_RS11150.
- (S)-3-hydroxybutanoyl-CoA(4-) ⇌ crotonoyl-CoA(4-) + Water in the cytosol. 3-hydroxyacyl-CoA dehydratase (3-hydroxybutanoyl-CoA) (EC 4.2.1.17), encoded by ACINIS251_RS09795 or ACINIS251_RS13685 or ACINIS251_RS22170 or ACINIS251_RS08895 or ACINIS251_RS05795 or ACINIS251_RS05260.
- 3-Oxohexanoyl-CoA + proton + Nicotinamide adenine dinucleotide - reduced ⇌ (S)-3-Hydroxyhexanoyl-CoA + Nicotinamide adenine dinucleotide in the cytosol. 3-hydroxyacyl-CoA dehydrogenase (3-oxohexanoyl-CoA) (EC 1.1.1.35), encoded by (ACINIS251_RS18040 or ACINIS251_RS11150 or ACINIS251_RS22170 or ACINIS251_RS06640 or ACINIS251_RS05235) and ACINIS251_RS11150.
- 3-Oxooctanoyl-CoA + proton + Nicotinamide adenine dinucleotide - reduced ⇌ (S)-3-Hydroxyoctanoyl-CoA + Nicotinamide adenine dinucleotide in the cytosol. 3-hydroxyacyl-CoA dehydrogenase (3-oxooctanoyl-CoA) (EC 1.1.1.35), encoded by ACINIS251_RS11150 and (ACINIS251_RS22170 or ACINIS251_RS11150 or ACINIS251_RS18040 or ACINIS251_RS05235 or ACINIS251_RS06640).
- (S)-3-Hydroxyoctanoyl-CoA ⇌ Water + trans-Oct-2-enoyl-CoA in the cytosol. 3-hydroxyacyl-CoA dehydratase (3-hydroxyoctanoyl-CoA) (EC 4.2.1.17), encoded by ACINIS251_RS22170 or ACINIS251_RS08895 or ACINIS251_RS13685 or ACINIS251_RS09795 or ACINIS251_RS05260 or ACINIS251_RS05795.
- proton + Nicotinamide adenine dinucleotide - reduced + trans-Oct-2-enoyl-CoA → Nicotinamide adenine dinucleotide + Octanoyl-CoA (n-C8:0CoA) in the cytosol. acyl-CoA dehydrogenase (octanoyl-CoA), reversed (EC 1.3.8.7, 1.3.8.8), encoded by ACINIS251_RS23510 or ACINIS251_RS15030 or ACINIS251_RS11765 or ACINIS251_RS11550 or ACINIS251_RS09830 or ACINIS251_RS09570.
- 3-Oxodecanoyl-CoA + proton + Nicotinamide adenine dinucleotide - reduced ⇌ (S)-3-Hydroxydecanoyl-CoA + Nicotinamide adenine dinucleotide in the cytosol. 3-hydroxyacyl-CoA dehydrogenase (3-oxodecanoyl-CoA) (EC 1.1.1.35), encoded by (ACINIS251_RS11150 or ACINIS251_RS22170 or ACINIS251_RS18040 or ACINIS251_RS05235 or ACINIS251_RS06640) and ACINIS251_RS11150.
- (S)-3-Hydroxydecanoyl-CoA ⇌ trans-Dec-2-enoyl-CoA + Water in the cytosol. 3-hydroxyacyl-CoA dehydratase (3-hydroxydecanoyl-CoA) (EC 4.2.1.17), encoded by ACINIS251_RS05795 or ACINIS251_RS05260 or ACINIS251_RS13685 or ACINIS251_RS09795 or ACINIS251_RS22170 or ACINIS251_RS08895.
- trans-Dec-2-enoyl-CoA + proton + Nicotinamide adenine dinucleotide - reduced → Decanoyl-CoA (n-C10:0CoA) + Nicotinamide adenine dinucleotide in the cytosol. acyl-CoA dehydrogenase (decanoyl-CoA), reversed (EC 1.3.8.7, 1.3.8.8), encoded by ACINIS251_RS09830 or ACINIS251_RS11765 or ACINIS251_RS11550 or ACINIS251_RS09570 or ACINIS251_RS23510 or ACINIS251_RS15030.
- 3-Oxododecanoyl-CoA + proton + Nicotinamide adenine dinucleotide - reduced ⇌ (S)-3-Hydroxydodecanoyl-CoA + Nicotinamide adenine dinucleotide in the cytosol. 3-hydroxyacyl-CoA dehydrogenase (3-oxododecanoyl-CoA) (EC 1.1.1.35), encoded by (ACINIS251_RS05235 or ACINIS251_RS06640 or ACINIS251_RS11150 or ACINIS251_RS22170 or ACINIS251_RS18040) and ACINIS251_RS11150.
- (S)-3-Hydroxydodecanoyl-CoA ⇌ trans-Dodec-2-enoyl-CoA + Water in the cytosol. 3-hydroxyacyl-CoA dehydratase (3-hydroxydodecanoyl-CoA) (EC 4.2.1.17), encoded by ACINIS251_RS05260 or ACINIS251_RS05795 or ACINIS251_RS08895 or ACINIS251_RS22170 or ACINIS251_RS09795 or ACINIS251_RS13685.
- trans-Dodec-2-enoyl-CoA + proton + Nicotinamide adenine dinucleotide - reduced → Dodecanoyl-CoA (n-C12:0CoA) + Nicotinamide adenine dinucleotide in the cytosol. acyl-CoA dehydrogenase (dodecanoyl-CoA), reversed (EC 1.3.8.7, 1.3.8.8), encoded by ACINIS251_RS15030 or ACINIS251_RS23510 or ACINIS251_RS09570 or ACINIS251_RS11550 or ACINIS251_RS11765 or ACINIS251_RS09830.
- 3-Oxotetradecanoyl-CoA + proton + Nicotinamide adenine dinucleotide - reduced ⇌ (S)-3-Hydroxytetradecanoyl-CoA + Nicotinamide adenine dinucleotide in the cytosol. 3-hydroxyacyl-CoA dehydrogenase (3-oxotetradecanoyl-CoA) (EC 1.1.1.35), encoded by ACINIS251_RS11150 and (ACINIS251_RS22170 or ACINIS251_RS11150 or ACINIS251_RS18040 or ACINIS251_RS05235 or ACINIS251_RS06640).
- (S)-3-Hydroxytetradecanoyl-CoA ⇌ Water + trans-Tetradec-2-enoyl-CoA in the cytosol. 3-hydroxyacyl-CoA dehydratase (3-hydroxytetradecanoyl-CoA) (EC 4.2.1.17), encoded by ACINIS251_RS05795 or ACINIS251_RS05260 or ACINIS251_RS13685 or ACINIS251_RS09795 or ACINIS251_RS22170 or ACINIS251_RS08895.
- proton + Nicotinamide adenine dinucleotide - reduced + trans-Tetradec-2-enoyl-CoA → Nicotinamide adenine dinucleotide + Tetradecanoyl-CoA (n-C14:0CoA) in the cytosol. acyl-CoA dehydrogenase (tetradecanoyl-CoA), reversed (EC 1.3.8.7, 1.3.8.8), encoded by ACINIS251_RS15030 or ACINIS251_RS23510 or ACINIS251_RS09570 or ACINIS251_RS09830 or ACINIS251_RS11550 or ACINIS251_RS11765.
- 3-oxopalmitoyl-CoA(4-) + proton + Nicotinamide adenine dinucleotide - reduced ⇌ (S)-3-Hydroxyhexadecanoyl-CoA + Nicotinamide adenine dinucleotide in the cytosol. 3-hydroxyacyl-CoA dehydrogenase (3-oxohexadecanoyl-CoA) (EC 1.1.1.35), encoded by ACINIS251_RS11150 and (ACINIS251_RS06640 or ACINIS251_RS05235 or ACINIS251_RS18040 or ACINIS251_RS22170 or ACINIS251_RS11150).
- (S)-3-Hydroxyhexadecanoyl-CoA ⇌ Water + trans-Hexadec-2-enoyl-CoA in the cytosol. 3-hydroxyacyl-CoA dehydratase (3-hydroxyhexadecanoyl-CoA) (EC 4.2.1.17), encoded by ACINIS251_RS13685 or ACINIS251_RS09795 or ACINIS251_RS08895 or ACINIS251_RS22170 or ACINIS251_RS05795 or ACINIS251_RS05260.
- proton + trans-Hexadec-2-enoyl-CoA + Nicotinamide adenine dinucleotide - reduced → Nicotinamide adenine dinucleotide + Palmitoyl-CoA (n-C16:0CoA) in the cytosol. acyl-CoA dehydrogenase (hexadecanoyl-CoA), irreversible (EC 1.3.8.7, 1.3.8.8), encoded by ACINIS251_RS09570 or ACINIS251_RS09830 or ACINIS251_RS11550 or ACINIS251_RS11765 or ACINIS251_RS15030 or ACINIS251_RS23510.
- (3S)-3-Hydroxyadipyl-CoA + Nicotinamide adenine dinucleotide → proton + Nicotinamide adenine dinucleotide - reduced + 3-Oxoadipyl-CoA in the cytosol. 3-hydroxyadipyl-CoA dehydrogenase (NADH) (EC 1.1.1.35), encoded by (ACINIS251_RS06640 or ACINIS251_RS05235 or ACINIS251_RS18040 or ACINIS251_RS22170 or ACINIS251_RS11150) and ACINIS251_RS11150.